One subsystem of Path2Models BMID000000142635, a genome-scale metabolic model of Mycoplasma gallisepticum NC06_2006.080-5-2P: 44 reactions and 28 genes.
The model assigns no subsystems; reactions are grouped by the KEGG pathway of their KEGG reaction, so a group may be only a fragment of its pathway. Arrows are two-way because the pipeline did not curate directions.

1. ATP:UMP phosphotransferase, EC 2.7.4.14, 2.7.4.22, 2.7.4.25, 2.7.4.4
   UDP + ADP <-> ATP + UMP(2-)  (intracellular)
   Genes: HFMG06NCA_0646 or HFMG06NCA_1199

2. UMP:diphosphate phospho-alpha-D-ribosyltransferase, EC 2.4.2.9
   uracil + 5-phosphoribosyl diphosphate <-> diphosphate(3-) + UMP(2-)  (intracellular)
   Genes: HFMG06NCA_2225

3. UTP:RNA uridylyltransferase, EC 2.7.7.48, 2.7.7.52, 2.7.7.6
   diphosphate(3-) + A 3'-phosphopolynucleotide <-> UTP (3-) + A 3'-phosphopolynucleotide  (intracellular)
   Genes: HFMG06NCA_1687 or HFMG06NCA_1709 or HFMG06NCA_4802 or HFMG06NCA_5008

4. CTP:RNA cytidylyltransferase (DNA-directed), EC 2.7.7.48, 2.7.7.6
   A 3'-phosphopolynucleotide + CTP(3-) <-> diphosphate(3-) + A 3'-phosphopolynucleotide  (intracellular)
   Genes: HFMG06NCA_1687 or HFMG06NCA_1709 or HFMG06NCA_4802 or HFMG06NCA_5008

5. Deoxycytidine triphosphate:DNA deoxynucleotidyltransferase (DNA-directed), EC 2.7.7.7
   diphosphate(3-) + DNA <-> dCTP(3-) + DNA  (intracellular)
   Genes: HFMG06NCA_0673 or HFMG06NCA_1920 or HFMG06NCA_1933 or HFMG06NCA_4325 or HFMG06NCA_4657 or HFMG06NCA_5404 or HFMG06NCA_5465

6. dCTP:uridine 5'-phosphotransferase, EC 2.7.1.48
   2 H(+) + dCDP + UMP(2-) <-> uridine + dCTP(3-)  (intracellular)
   Genes: HFMG06NCA_3363

7. dCTP:cytidine 5'-phosphotransferase, EC 2.7.1.48
   2 H(+) + CMP + dCDP <-> cytidine + dCTP(3-)  (intracellular)
   Genes: HFMG06NCA_3363

8. ATP:cytidine 5'-phosphotransferase, EC 2.7.1.-, 2.7.1.48, 2.7.1.76
   H(+) + CMP + ADP <-> ATP + cytidine  (intracellular)
   Genes: HFMG06NCA_3363

9. UTP:cytidine 5'-phosphotransferase, EC 2.7.1.48
   2 H(+) + UDP + CMP <-> UTP (3-) + cytidine  (intracellular)
   Genes: HFMG06NCA_3363

10. GTP:cytidine 5'-phosphotransferase, EC 2.7.1.-, 2.7.1.48
   H(+) + cytidine + GTP <-> H(+) + GDP(2-) + CMP  (intracellular)
   Genes: HFMG06NCA_3363

11. GTP:uridine 5'-phosphotransferase, EC 2.7.1.48
   H(+) + uridine + GTP <-> H(+) + GDP(2-) + UMP(2-)  (intracellular)
   Genes: HFMG06NCA_3363

12. ATP:uridine 5'-phosphotransferase, EC 2.7.1.48
   H(+) + ADP + UMP(2-) <-> uridine + ATP  (intracellular)
   Genes: HFMG06NCA_3363

13. UTP:uridine 5'-phosphotransferase, EC 2.7.1.48
   2 H(+) + UDP + UMP(2-) <-> UTP (3-) + uridine  (intracellular)
   Genes: HFMG06NCA_3363

14. ITP:uridine 5'-phosphotransferase, EC 2.7.1.48
   2 H(+) + UMP(2-) + IDP <-> uridine + ITP(3-)  (intracellular)
   Genes: HFMG06NCA_3363

15. ITP:cytidine 5'-phosphotransferase, EC 2.7.1.48
   2 H(+) + CMP + IDP <-> cytidine + ITP(3-)  (intracellular)
   Genes: HFMG06NCA_3363

16. dATP:cytidine 5'-phosphotransferase, EC 2.7.1.48
   H(+) + CMP + dADP <-> dATP + cytidine  (intracellular)
   Genes: HFMG06NCA_3363

17. dGTP:cytidine 5'-phosphotransferase, EC 2.7.1.48
   2 H(+) + CMP + dGDP <-> cytidine + dGTP(3-)  (intracellular)
   Genes: HFMG06NCA_3363

18. dTTP:cytidine 5'-phosphotransferase, EC 2.7.1.48
   2 H(+) + dTDP + CMP <-> cytidine + dTTP(3-)  (intracellular)
   Genes: HFMG06NCA_3363

19. dUTP:cytidine 5'-phosphotransferase, EC 2.7.1.48
   2 H(+) + CMP + dUDP <-> cytidine + dUTP(3-)  (intracellular)
   Genes: HFMG06NCA_3363

20. Cytidine aminohydrolase, EC 3.5.4.5
   H(+) + H2O + cytidine <-> NH4(+) + uridine  (intracellular)
   Genes: HFMG06NCA_4433

21. UTP:ammonia ligase (ADP-forming), EC 6.3.4.2
   2 H(+) + CTP(3-) + ADP + phosphate <-> UTP (3-) + NH4(+) + ATP  (intracellular)
   Genes: HFMG06NCA_1450

22. dCMP aminohydrolase, EC 3.5.4.12, 3.5.4.14
   H(+) + H2O + dCMP(2-) <-> NH4(+) + dUMP  (intracellular)
   Genes: HFMG06NCA_0349

23. dUTP nucleotidohydrolase, EC 3.6.1.19, 3.6.1.23
   H2O + dUTP(3-) <-> H(+) + diphosphate(3-) + dUMP  (intracellular)
   Genes: HFMG06NCA_1650

24. ATP:dUMP phosphotransferase, EC 2.7.4.14, 2.7.4.22, 2.7.4.25, 2.7.4.4, 2.7.4.9, 2.7.4.-
   dUDP + ADP <-> dUMP + ATP  (intracellular)
   Genes: HFMG06NCA_5411

25. ATP:deoxyuridine 5'-phosphotransferase, EC 2.7.1.21, 2.7.1.76
   H(+) + dUMP + ADP <-> ATP + 2'-deoxyuridine  (intracellular)
   Genes: HFMG06NCA_5020

26. Deoxycytidine aminohydrolase, EC 3.5.4.14, 3.5.4.5
   H(+) + H2O + 2'-deoxycytidine <-> NH4(+) + 2'-deoxyuridine  (intracellular)
   Genes: HFMG06NCA_4433

27. deoxyuridine:orthophosphate 2-deoxy-D-ribosyltransferase, EC 2.4.2.1, 2.4.2.2, 2.4.2.23, 2.4.2.4
   2'-deoxyuridine + phosphate <-> uracil + 2-deoxy-alpha-D-ribose 1-phosphate(2-)  (intracellular)
   Genes: HFMG06NCA_4446

28. 5,10-Methylenetetrahydrofolate:dUMP C-methyltransferase, EC 2.1.1.45
   (6R)-5,10-methylenetetrahydrofolate + dUMP <-> dTMP + dihydrofolate(2-)  (intracellular)
   Genes: HFMG06NCA_0345

29. ATP:dTMP phosphotransferase, EC 2.7.4.12, 2.7.4.9
   dTDP + ADP <-> dTMP + ATP  (intracellular)
   Genes: HFMG06NCA_5411

30. ATP:thymidine 5'-phosphotransferase, EC 2.7.1.21
   H(+) + dTMP + ADP <-> ATP + thymidine  (intracellular)
   Genes: HFMG06NCA_5020

31. deoxythymidine triphosphate:DNA deoxynucleotidyltransferase (DNA-directed), EC 2.7.7.7
   diphosphate(3-) + DNA <-> dTTP(3-) + DNA  (intracellular)
   Genes: HFMG06NCA_0673 or HFMG06NCA_1920 or HFMG06NCA_1933 or HFMG06NCA_4325 or HFMG06NCA_4657 or HFMG06NCA_5404 or HFMG06NCA_5465

32. dTTP:uridine 5'-phosphotransferase, EC 2.7.1.48
   2 H(+) + dTDP + UMP(2-) <-> uridine + dTTP(3-)  (intracellular)
   Genes: HFMG06NCA_3363

33. dATP:uridine 5'-phosphotransferase, EC 2.7.1.48
   H(+) + dADP + UMP(2-) <-> dATP + uridine  (intracellular)
   Genes: HFMG06NCA_3363

34. dGTP:uridine 5'-phosphotransferase, EC 2.7.1.48
   2 H(+) + dGDP + UMP(2-) <-> uridine + dGTP(3-)  (intracellular)
   Genes: HFMG06NCA_3363

35. dUTP:uridine 5'-phosphotransferase, EC 2.7.1.48
   2 H(+) + dUDP + UMP(2-) <-> uridine + dUTP(3-)  (intracellular)
   Genes: HFMG06NCA_3363

36. UTP:L-glutamine amido-ligase (ADP-forming), EC 6.3.4.2
   2 H(+) + CTP(3-) + ADP + L-glutamate + phosphate <-> UTP (3-) + H2O + ATP + L-glutamine zwitterion  (intracellular)
   Genes: HFMG06NCA_1450

37. Cytidine:orthophosphate alpha-D-ribosyltransferase, EC 2.4.2.2
   cytidine + phosphate <-> alpha-D-ribose 1-phosphate(2-) + cytosine  (intracellular)
   Genes: HFMG06NCA_4443

38. Cytidine ribohydrolase, EC 3.2.2.1, 3.2.2.3, 3.2.2.8
   H2O + cytidine <-> beta-D-ribose + cytosine  (intracellular)
   Genes: HFMG06NCA_4443

39. ATP:CMP phosphotransferase, EC 2.7.4.14, 2.7.4.25, 2.7.4.3
   CDP + ADP <-> ATP + CMP  (intracellular)
   Genes: HFMG06NCA_1199

40. 2'-Deoxyuridine 5'-diphosphate:oxidized-thioredoxin 2'-oxidoreductase, EC 1.17.4.1
   thioredoxin + UDP <-> thioredoxin disulfide + H2O + dUDP  (intracellular)
   Genes: HFMG06NCA_0329 or HFMG06NCA_0341

41. NADPH:oxidized-thioredoxin oxidoreductase, EC 1.6.4.5, 1.8.1.9
   H(+) + thioredoxin disulfide + NADPH <-> thioredoxin + NADP(+)  (intracellular)
   Genes: HFMG06NCA_2524 or HFMG06NCA_3461

42. 2'-Deoxycytidine diphosphate:oxidized-thioredoxin 2'-oxidoreductase, EC 1.17.4.1
   thioredoxin + CDP <-> thioredoxin disulfide + H2O + dCDP  (intracellular)
   Genes: HFMG06NCA_0329 or HFMG06NCA_0341

43. ATP:dCMP phosphotransferase, EC 2.7.4.14, 2.7.4.25, 2.7.4.-
   dCDP + ADP <-> dCMP(2-) + ATP  (intracellular)
   Genes: HFMG06NCA_1199

44. dCDP nucleotidohydrolase, EC 3.6.1.12, 3.6.1.15, 3.6.1.19, 3.6.1.6, 3.6.1.9
   H2O + dCDP <-> H(+) + dCMP(2-) + phosphate  (intracellular)
   Genes: HFMG06NCA_1199

Genes: HFMG06NCA_0329, HFMG06NCA_0341, HFMG06NCA_0646, HFMG06NCA_1199, HFMG06NCA_1687, HFMG06NCA_1709, HFMG06NCA_4802, HFMG06NCA_5008, HFMG06NCA_1450, HFMG06NCA_2225, HFMG06NCA_3363, HFMG06NCA_4433, HFMG06NCA_4443, HFMG06NCA_2524, HFMG06NCA_3461, HFMG06NCA_0673, HFMG06NCA_1920, HFMG06NCA_1933, HFMG06NCA_4325, HFMG06NCA_4657, HFMG06NCA_5404, HFMG06NCA_5465, HFMG06NCA_0349, HFMG06NCA_1650, HFMG06NCA_5411, HFMG06NCA_5020, HFMG06NCA_4446, HFMG06NCA_0345

Subsystem: Pyrimidine metabolism